A_muciniphila_BAA835 (cumbof/muODE): melibiose degradation
Organism: an organism or community that the file does not name
31 reactions and 4 genes.

1. Galactosylglycerol galactohydrolase (rxn00819_c0), EC 3.2.1.22
   H2O + Galactosylglycerol → Glycerol + Galactose  (cytosol)
   Genes: NC_010655_1_1420 or NC_010655_1_1465 or NC_010655_1_483 or NC_010655_1_858
   KEGG R01104; MetaNetX MNXR100115

2. 3-O-alpha-D-Galactosyl-1D-myo-inositol galactohydrolase (rxn00890_c0), EC 3.2.1.22
   H2O + Galactinol → Galactose + L-Inositol  (cytosol)
   Genes: NC_010655_1_1420 or NC_010655_1_1465 or NC_010655_1_483 or NC_010655_1_858
   KEGG R01194, R06093; MetaNetX MNXR99984

3. Epimelibiose galactohydrolase (rxn00977_c0), EC 3.2.1.22
   H2O + Epimelibiose → Galactose + D-Mannose  (cytosol)
   Genes: NC_010655_1_1420 or NC_010655_1_1465 or NC_010655_1_483 or NC_010655_1_858
   KEGG R01329, R06142; MetaNetX MNXR97918

4. Melibiitol galactohydrolase (rxn02093_c0), EC 3.2.1.22
   H2O + Melibiitol → Galactose + Sorbitol  (cytosol)
   Genes: NC_010655_1_1420 or NC_010655_1_1465 or NC_010655_1_483 or NC_010655_1_858
   KEGG R02926; MetaNetX MNXR101463

5. D-Galactosyl-D-galactosyl-D-glucosyl-N-acylsphingosine (rxn02492_c0), EC 3.2.1.22
   H2O + D-Galactosyl-D-galactosyl-D-glucosyl-N-acylsphingosine → Galactose + LacCer  (cytosol)
   Genes: NC_010655_1_1420 or NC_010655_1_1465 or NC_010655_1_483 or NC_010655_1_858

6. a-galactosidase (stachyose) (rxn02596_c0), EC 3.2.1.22
   H2O + Stachyose → Galactose + Melitose  (cytosol)
   Genes: NC_010655_1_1420 or NC_010655_1_1465 or NC_010655_1_483 or NC_010655_1_858
   KEGG R03634, R06152; MetaNetX MNXR100010

7. Raffinose galactohydrolase (rxn00818_c0), EC 3.2.1.22
   H2O + Melitose → Sucrose + Galactose  (cytosol)
   Genes: NC_010655_1_1420 or NC_010655_1_1465 or NC_010655_1_483 or NC_010655_1_858
   KEGG R01103, R06070; MetaNetX MNXR103419

8. Raffinose galactohydrolase (rxn15140_c0), EC 3.2.1.22
   H2O + Melitose → Sucrose + beta D-Galactose  (cytosol)
   Genes: NC_010655_1_1420 or NC_010655_1_1465 or NC_010655_1_483 or NC_010655_1_858

9. Raffinose galactohydrolase (rxn15141_c0), EC 3.2.1.22
   H2O + Melitose → Sucrose + alpha-D-Galactose  (cytosol)
   Genes: NC_010655_1_1420 or NC_010655_1_1465 or NC_010655_1_483 or NC_010655_1_858

10. alpha-galactosidase, putative / melibiase, putative / alpha-D-galactoside galactohydrolase, putative (rxn02822_c0), EC 3.2.1.22
   H2O + Digalactosylceramide ⇌ Cerebroside + Galactose  (cytosol)
   Genes: NC_010655_1_1420 or NC_010655_1_1465 or NC_010655_1_483 or NC_010655_1_858

11. alpha-galactosidase, putative / melibiase, putative / alpha-D-galactoside galactohydrolase, putative (rxn06701_c0), EC 3.2.1.22
   H2O + DGDG ⇌ Galactose + MGDG  (cytosol)
   Genes: NC_010655_1_1420 or NC_010655_1_1465 or NC_010655_1_483 or NC_010655_1_858

12. rxn03838 (rxn03838_c0), EC 3.2.1.22
   H2O + Manninotriose → Galactose + Melibiose  (cytosol)
   Genes: NC_010655_1_1420 or NC_010655_1_1465 or NC_010655_1_483 or NC_010655_1_858
   KEGG R05549, R06096; MetaNetX MNXR101747

13. melibiose galactohydrolase (rxn00817_c0), EC 3.2.1.22
   H2O + Melibiose → D-Glucose + Galactose  (cytosol)
   Genes: NC_010655_1_1420 or NC_010655_1_1465 or NC_010655_1_483 or NC_010655_1_858
   KEGG R01101, R06091; MetaNetX MNXR97317

14. alpha-D-galactosidase (rxn15138_c0), EC 3.2.1.22
   H2O + Melibiose → beta-D-Glucose + alpha-D-Galactose  (cytosol)
   Genes: NC_010655_1_1420 or NC_010655_1_1465 or NC_010655_1_483 or NC_010655_1_858

15. melibiose galactohydrolase (rxn15139_c0), EC 3.2.1.22
   H2O + Melibiose → ALPHA-D-GLUCOSE + alpha-D-Galactose  (cytosol)
   Genes: NC_010655_1_1420 or NC_010655_1_1465 or NC_010655_1_483 or NC_010655_1_858

16. Digalactosylceramide galactohydrolase (rxn11587_c0), EC 3.2.1.22
   H2O + Digalactosylceramide → Galactose + Cerebroside  (cytosol)
   Genes: NC_010655_1_1420 or NC_010655_1_1465 or NC_010655_1_483 or NC_010655_1_858

17. Digalactosyl-diacylglycerol galactohydrolase (rxn11609_c0), EC 3.2.1.22
   H2O + DGDG → Galactose + MGDG  (cytosol)
   Genes: NC_010655_1_1420 or NC_010655_1_1465 or NC_010655_1_483 or NC_010655_1_858
   KEGG R04470; MetaNetX MNXR108908

18. Galactosylglycerol galactohydrolase (rxn15142_c0), EC 3.2.1.22
   H2O + Galactosylglycerol → Glycerol + beta D-Galactose  (cytosol)
   Genes: NC_010655_1_1420 or NC_010655_1_1465 or NC_010655_1_483 or NC_010655_1_858

19. Galactosylglycerol galactohydrolase (rxn15143_c0), EC 3.2.1.22
   H2O + Galactosylglycerol → Glycerol + alpha-D-Galactose  (cytosol)
   Genes: NC_010655_1_1420 or NC_010655_1_1465 or NC_010655_1_483 or NC_010655_1_858

20. 1-alpha-D-Galactosyl-myo-inositol galactohydrolase (rxn15152_c0), EC 3.2.1.22
   H2O + Galactinol → L-Inositol + beta D-Galactose  (cytosol)
   Genes: NC_010655_1_1420 or NC_010655_1_1465 or NC_010655_1_483 or NC_010655_1_858

21. 1-alpha-D-Galactosyl-myo-inositol galactohydrolase (rxn15153_c0), EC 3.2.1.22
   H2O + Galactinol → L-Inositol + alpha-D-Galactose  (cytosol)
   Genes: NC_010655_1_1420 or NC_010655_1_1465 or NC_010655_1_483 or NC_010655_1_858

22. Epimelibiose galactohydrolase (rxn15179_c0), EC 3.2.1.22
   H2O + Epimelibiose → alpha-D-Galactose + ALPHA-D-MANNOSE  (cytosol)
   Genes: NC_010655_1_1420 or NC_010655_1_1465 or NC_010655_1_483 or NC_010655_1_858

23. Melibiitol galactohydrolase (rxn15379_c0), EC 3.2.1.22
   H2O + Melibiitol → Sorbitol + beta D-Galactose  (cytosol)
   Genes: NC_010655_1_1420 or NC_010655_1_1465 or NC_010655_1_483 or NC_010655_1_858

24. Melibiitol galactohydrolase (rxn15380_c0), EC 3.2.1.22
   H2O + Melibiitol → Sorbitol + alpha-D-Galactose  (cytosol)
   Genes: NC_010655_1_1420 or NC_010655_1_1465 or NC_010655_1_483 or NC_010655_1_858

25. R03634 (rxn15417_c0), EC 3.2.1.22
   H2O + Stachyose → Melitose + beta D-Galactose  (cytosol)
   Genes: NC_010655_1_1420 or NC_010655_1_1465 or NC_010655_1_483 or NC_010655_1_858

26. R03634 (rxn15418_c0), EC 3.2.1.22
   H2O + Stachyose → Melitose + alpha-D-Galactose  (cytosol)
   Genes: NC_010655_1_1420 or NC_010655_1_1465 or NC_010655_1_483 or NC_010655_1_858

27. Digalactosylceramide galactohydrolase (rxn15444_c0), EC 3.2.1.22
   H2O + Digalactosylceramide → beta D-Galactose + Cerebroside  (cytosol)
   Genes: NC_010655_1_1420 or NC_010655_1_1465 or NC_010655_1_483 or NC_010655_1_858

28. Digalactosylceramide galactohydrolase (rxn15445_c0), EC 3.2.1.22
   H2O + Digalactosylceramide → Cerebroside + alpha-D-Galactose  (cytosol)
   Genes: NC_010655_1_1420 or NC_010655_1_1465 or NC_010655_1_483 or NC_010655_1_858

29. Digalactosyl-diacylglycerol galactohydrolase (rxn15468_c0), EC 3.2.1.22
   H2O + 2,3-Di-O-acyl-1-O-(6-O-alpha-D-galactosyl-beta-D-galactosyl)-D- glycerol → beta D-Galactose + MGDG  (cytosol)
   Genes: NC_010655_1_1420 or NC_010655_1_1465 or NC_010655_1_483 or NC_010655_1_858

30. Digalactosyl-diacylglycerol galactohydrolase (rxn15469_c0), EC 3.2.1.22
   H2O + 2,3-Di-O-acyl-1-O-(6-O-alpha-D-galactosyl-beta-D-galactosyl)-D- glycerol → MGDG + alpha-D-Galactose  (cytosol)
   Genes: NC_010655_1_1420 or NC_010655_1_1465 or NC_010655_1_483 or NC_010655_1_858

31. R05549 (rxn15541_c0), EC 3.2.1.22
   H2O + Manninotriose → Melibiose + alpha-D-Galactose  (cytosol)
   Genes: NC_010655_1_1420 or NC_010655_1_1465 or NC_010655_1_483 or NC_010655_1_858